155615.5 (emmamglass/Bacterial_Pathogens_GENRE_Database): Folate biosynthesis
Organism: Fusobacterium nucleatum
16 reactions and 12 genes.
The model file names no subsystems; reactions are grouped by the subsystem or pathway that their identifiers have in BiGG, VMH, KEGG or MetaCyc, so a group may be only a fragment of its pathway.
Gene identifiers with a prefix, such as peg:E5R92_02260, appear to be sequence matches in KEGG and can belong to other species.

1. Molybdenum Cofactor Biosynthesis Protein 1, EC 4.1.99.18
   H2O + GTP → 8-amino-2,12,12-trihydroxy-4,4a,5a,6,9,10,11,11a,12,12a-decahydro-[1,3,2]dioxaphosphinino[4',5':5,6]pyrano[3,2-g]pteridine 2-oxide + PPi + H+  (cytosol)
   Genes: peg:E5R92_02260

2. 7-Aminomethyl-7-Carbaguanine:Nadp+ Oxidoreductase, EC 1.7.1.13
   2 NADP + Base Q ⇌ 7-Cyano-7-deazaguanine + 2 NADPH + 3 H+  (cytosol)
   Genes: lsh:CAB17_06760

3. Gtp 8,9-Hydrolase, EC 3.5.4.16
   H2O + GTP → Formamidopyrimidine nucleoside triphosphate + H+  (cytosol)
   Genes: fnc:HMPREF0946_01811 or fnc:HMPREF0946_00775

4. Formamidopyrimidine Nucleoside Triphosphate Amidohydrolase, EC 3.5.4.16
   H2O + Formamidopyrimidine nucleoside triphosphate ⇌ 2,5-Diaminopyrimidine nucleoside triphosphate + Formate + H+  (cytosol)
   Genes: fnc:HMPREF0946_01811 or fnc:HMPREF0946_00775

5. 2,5-Diaminopyrimidine Nucleoside Triphosphate Mutase, EC 3.5.4.16
   2,5-Diaminopyrimidine nucleoside triphosphate ⇌ 2,5-Diamino-6-(5'-triphosphoryl-3',4'-trihydroxy-2'-oxopentyl)- amino-4-oxopyrimidine  (cytosol)
   Genes: fnc:HMPREF0946_01811 or fnc:HMPREF0946_00775

6. 2-Amino-4-Hydroxy-6-(Erythro-1,2,3-Trihydroxypropyl) Dihydropteridine Triphosphate Hydrolase, EC 3.5.4.16
   2,5-Diamino-6-(5'-triphosphoryl-3',4'-trihydroxy-2'-oxopentyl)- amino-4-oxopyrimidine → 7,8-Dihydroneopterin 3'-triphosphate + H2O  (cytosol)
   Genes: fnc:HMPREF0946_01811 or fnc:HMPREF0946_00775

7. Dihydroneopterin triphosphate pyrophosphatase, EC 3.6.1.-, 3.6.1.67
   H2O + 7,8-Dihydroneopterin 3'-triphosphate → Dihydroneopterin phosphate + PPi + H+  (cytosol)
   Genes: pdag:4362423_00133

8. Aminodeoxychorismate Synthase, EC 2.6.1.85
   L-Glutamine + Chorismate ⇌ L-Glutamate + ADC  (cytosol)
   Genes: fnc:HMPREF0946_01323 or fnc:HMPREF0946_01322

9. Folylpolyglutamate synthase, EC 6.3.2.17
   ATP + L-Glutamate + Tetrahydrofolate ⇌ THF-L-glutamate + ADP + Phosphate + H+  (cytosol)
   Genes: erm:EYR00_09860 or fnc:HMPREF0946_00476

10. Tetrahydrofolyl-[Glu](n):L-glutamate gamma-ligase (ADP-forming), EC 6.3.2.17
   ATP + L-Glutamate ⇌ ADP + Phosphate + THF-L-glutamate  (cytosol)
   Genes: erm:EYR00_09860 or fnc:HMPREF0946_00476

11. 7,8-dihydrofolate synthetase, EC 6.3.2.12, 6.3.2.17
   Dihydropteroate + ATP + L-Glutamate → Dihydrofolate + ADP + Phosphate + H+  (cytosol)
   Genes: erm:EYR00_09860 or fnc:HMPREF0946_00476

12. Aminodeoxychorismate Lyase, EC 4.1.3.38
   ADC → ABEE + Pyruvate + H+  (cytosol)
   Genes: fnc:HMPREF0946_01321

13. (2-amino-4-hydroxy-7,8-dihydropteridin-6-yl)methyl-diphosphate:4-aminobenzoate 2-amino-4-hydroxydihydropteridine-6-methenyltransferase, EC 2.5.1.15
   2-Amino-4-hydroxy-6-hydroxymethyl-7-8-dihydropteridinediphosphate + ABEE → PPi + Dihydropteroate  (cytosol)
   Genes: fnt:HMPREF0405_01542

14. 2-Amino-4-hydroxy-6-hydroxymethyl-7,8-dihydropteridine:4-, EC 2.5.1.15
   6-hydroxymethyl dihydropterin + ABEE ⇌ H2O + Dihydropteroate  (cytosol)
   Genes: fnt:HMPREF0405_01542

15. Dihydroneopterin Aldolase, EC 4.1.2.25
   Dihydroneopterin ⇌ Glycolaldehyde + 6-hydroxymethyl dihydropterin  (cytosol)
   Genes: fus:HMPREF0409_01880

16. 2-amino-4-hydroxy-6-hydroxymethyldihydropteridine diphosphokinase, EC 2.7.6.3
   ATP + 6-hydroxymethyl dihydropterin ⇌ AMP + 2 H+ + 2-Amino-4-hydroxy-6-hydroxymethyl-7-8-dihydropteridinediphosphate  (cytosol)
   Genes: fus:HMPREF0409_01880

Genes: peg:E5R92_02260, lsh:CAB17_06760, erm:EYR00_09860, fnc:HMPREF0946_00476, fnc:HMPREF0946_01321, fnc:HMPREF0946_01811, fnc:HMPREF0946_00775, fnc:HMPREF0946_01323, fnc:HMPREF0946_01322, pdag:4362423_00133, fnt:HMPREF0405_01542, fus:HMPREF0409_01880